De Novo Triacylglycerol Biosynthesis TG(a-25:0/a-13:0/i-20:0) (SMP0039137, PW040041)

Organism: Homo sapiens
Category: Metabolic

Description:
A triglyceride (TG, triacylglycerol, TAG, or triacylglyceride) is an ester derived from glycerol and three fatty acids. Triglycerides are the main constituents of body fat in humans and other animals, as well as vegetable fat. They are also present in the blood to enable the bidirectional transference of adipose fat and blood glucose from the liver, and are a major component of human skin oils. (Wikipedia) De novo biosynthesis of triglycerides is also known as the phosphatidic acid pathway, and it is mainly associated with the liver and adipose tissue. All membrane-localized enzymes are coloured dark green in the image. First, dihydroxyacetone phosphate (or glycerone phosphate) from glycolysis is used by the cytosolic enzyme glycerol-3-phosphate dehydrogenase [NAD(+)] to synthesize sn-glycerol 3-phosphate. Second, the mitochondrial outer membrane enzyme glycerol-3-phosphate acyltransferase esterifies an acyl-group to the sn-1 position of sn-glycerol 3-phosphate to form 1-acyl-sn-glycerol 3-phosphate (lysophosphatidic acid or LPA). The next three steps are localized to the endoplasmic reticulum membrane. The enzyme 1-acyl-sn-glycerol-3-phosphate acyltransferase converts LPA into phosphatidic acid (1,2-diacyl-sn-glycerol 3-phosphate) by esterifying an acyl-group to the sn-2 position of the glycerol backbone. Next, magnesium-dependent phosphatidate phosphatase catalyzes the conversion of phosphatidic acid into diacylglycerol. Last, the enzyme diacylglycerol O-acyltransferase synthesizes triacylglycerol from diacylglycerol and a fatty acyl-CoA.

Reactions and transport:
1. NADH + Dihydroxyacetone phosphate + Hydrogen Ion => NAD + Glycerol 3-phosphate; catalysed by Glycerol-3-phosphate dehydrogenase [NAD(+)], cytoplasmic (GPD1)
2. Anteisopentacosanoyl-CoA + Glycerol 3-phosphate => Coenzyme A + LPA(a-25:0/0:0); catalysed by Glycerol-3-phosphate acyltransferase 1, mitochondrial (GPAM)
3. LPA(a-25:0/0:0) + Anteisotridecanoyl-CoA => Coenzyme A + PA(a-25:0/a-13:0); catalysed by 1-acyl-sn-glycerol-3-phosphate acyltransferase alpha (AGPAT1)
4. PA(a-25:0/a-13:0) + Water => DG(a-25:0/a-13:0/0:0) + Phosphate; catalysed by Phosphatidate phosphatase LPIN1 (LPIN1)
5. Isoeicosanoyl-CoA + DG(a-25:0/a-13:0/0:0) => Coenzyme A + TG(a-25:0/a-13:0/i-20:0); catalysed by Diacylglycerol O-acyltransferase 1 (DGAT1)

Linked pathways:
Glycolysis via Dihydroxyacetone phosphate

Proteins:
Glycerol-3-phosphate acyltransferase 1, mitochondrial (GPAM, Q9HCL2); Glycerol-3-phosphate dehydrogenase [NAD(+)], cytoplasmic (GPD1, P21695); 1-acyl-sn-glycerol-3-phosphate acyltransferase alpha (AGPAT1, Q99943); Diacylglycerol O-acyltransferase 1 (DGAT1, O75907); Phosphatidate phosphatase LPIN1 (LPIN1, Q14693)

Metabolites:
Anteisopentacosanoyl-CoA; Anteisotridecanoyl-CoA; Coenzyme A; DG(a-25:0/a-13:0/0:0); Dihydroxyacetone phosphate; Glycerol 3-phosphate; Hydrogen Ion; Isoeicosanoyl-CoA; LPA(a-25:0/0:0); NAD; NADH; PA(a-25:0/a-13:0); Phosphate; TG(a-25:0/a-13:0/i-20:0); Water

References:
PMID 18238778, PMID 21873652, PMID 16214399, PMID 8944226, PMID 24549054, PMID 7772607, PMID 14702039, PMID 17974005